Histidine metabolism in an organism or community that the file does not name
Subsystem of ModelinRefCondition_orot (SystemsBioinformatics/cbmpy), a genome-scale metabolic model of an organism or community that the file does not name. It holds 10 reactions.
The model file names no subsystems; reactions are grouped by the subsystem or pathway that their identifiers have in BiGG, VMH, KEGG or MetaCyc, so a group may be only a fragment of its pathway.

1. Imidazole acetaldeyde dehydrogenase, EC 1.2.1.3
   NAD+ + H2O + Imidazole-4-acetaldehyde -> 2 H+ + NADH + Imidazole-4-acetate  (cytosol)

2. phosphoribosylpyrophosphate synthetase, EC 2.7.6.1
   ATP + alpha-D-Ribose 5-phosphate <-> H+ + AMP + 5-Phospho-alpha-D-ribose 1-diphosphate  (cytosol)

3. ATP phosphoribosyltransferase, EC 2.4.2.17
   ATP + 5-Phospho-alpha-D-ribose 1-diphosphate -> Diphosphate + 1-(5-Phosphoribosyl)-ATP  (cytosol)

4. phosphoribosyl-ATP pyrophosphatase, EC 3.6.1.31
   H2O + 1-(5-Phosphoribosyl)-ATP -> H+ + Diphosphate + 1-(5-Phosphoribosyl)-AMP  (cytosol)

5. phosphoribosyl-AMP cyclohydrolase, EC 3.5.4.19
   H2O + 1-(5-Phosphoribosyl)-AMP -> 1-(5-Phosphoribosyl)-5-[(5-phosphoribosylamino)methylideneamino]imidazole-4-carboxamide  (cytosol)

6. Imidazole-glycerol-3-phosphate synthase, EC 2.4.2.-, 4.1.3.-, 4.3.2.
   L-Glutamine + 5-[(5-phospho-1-deoxyribulos-1-ylamino)methylideneamino]-1-(5-phosphoribosyl)imidazole-4-carboxamide -> H+ + L-Glutamate + 5-Amino-1-(5-Phospho-D-ribosyl)imidazole-4-carboxamide + D-erythro-1-(Imidazol-4-yl)glycerol 3-phosphate  (cytosol)

7. imidazoleglycerol-phosphate dehydratase, EC 4.2.1.19
   D-erythro-1-(Imidazol-4-yl)glycerol 3-phosphate -> H2O + 3-(Imidazol-4-yl)-2-oxopropyl phosphate  (cytosol)

8. histidinol-phosphate transaminase, EC 2.6.1.9
   L-Glutamate + 3-(Imidazol-4-yl)-2-oxopropyl phosphate -> 2-Oxoglutarate + L-Histidinol phosphate  (cytosol)

9. histidinol-phosphatase, EC 3.1.3.15
   H2O + L-Histidinol phosphate -> Phosphate + L-Histidinol  (cytosol)

10. histidinol dehydrogenase, EC 1.1.1.23
   2 NAD+ + H2O + L-Histidinol -> 3 H+ + 2 NADH + L-Histidine  (cytosol)